One subsystem of SRR9220271.asm1 (Gibbons-Lab/2021_microbiome_course_data), a genome-scale metabolic model of an organism or community that the file does not name: 8 reactions and 6 genes.
The model file names no subsystems; reactions are grouped by the subsystem or pathway that their identifiers have in BiGG, VMH, KEGG or MetaCyc, so a group may be only a fragment of its pathway.

reaction | equation | compartment | EC | gene rule | PMID
Agmatine deaminase | Agmatine + H2O → N-Carbamoylputrescine + Ammonium | cytosol | 3.5.3.12 | k141_49_77 | -
N-carbamoylputrescine amidohydrolase | N-Carbamoylputrescine + 2 H2O + H+ → Bicarbonate + Ammonium + Putrescine | cytosol | - | - | -
Allantoinase | Allantoin + H2O → Allantoate + H+ | cytosol | 3.5.2.5 | k141_14_86 | -
Carbamate kinase | ATP + CO2 + Ammonium ⇌ ADP + Carbamoyl phosphate + 2 H+ | cytosol | 2.7.2.2 | k141_37_59 | -
Glutamate dehydrogenase (NAD) | L-Glutamate + H2O + Nicotinamide adenine dinucleotide ⇌ 2-Oxoglutarate + 2 H+ + Nicotinamide adenine dinucleotide - reduced + Ammonia | cytosol | 1.4.1.2, 1.4.1.3, 1.4.1.4 | k141_37_167 | -
Carboxylic acid dissociation | CO2 + H2O ⇌ Carbonic acid | cytosol | - | k141_14_94 | -
Nitrite Reductase (NADPH) | 5 H+ + 3 Nicotinamide adenine dinucleotide phosphate - reduced + Nitrite → 2 H2O + 3 Nicotinamide adenine dinucleotide phosphate + Ammonium | cytosol | 1.7.1.4 | k141_14_49 | -
Ureidoglycolate hydrolase | H2O + 2 H+ + (-)-Ureidoglycolate → CO2 + Glyoxylate + 2 Ammonium | cytosol | 3.5.1.116, 3.5.3.19 | - | -

Genes: k141_49_77, k141_14_86, k141_37_59, k141_37_167, k141_14_94, k141_14_49

Subsystem: Nitrogen metabolism